model_synecho (BioSystemsUM/biomeneco): Transporters pathway (part 2 of 3)
Organism: an organism or community that the file does not name
346 reactions and 107 genes.

- Sodium cation [extracellular] <-> Sodium cation [periplasmic]. Sodium cation (extr) <=> Sodium cation (perip), no gene assigned.
- Thiosulfate [periplasmic] + Sodium cation [periplasmic] -> Sodium cation [cytoplasmic] + Thiosulfate [cytoplasmic]. 1.0 Sodium cation (perip) + 1.0 Thiosulfate (perip) => 1.0 Sodium cation (cytop) + 1.0 Thiosulfate (cytop), encoded by WP_010871604.1.
- 2 Thiosulfate [cytoplasmic] + H+ [periplasmic] <-> 2 Thiosulfate [periplasmic] + H+ [cytoplasmic]. 2.0 Thiosulfate (cytop) + 1.0 H+ (perip) <=> 1.0 H+ (cytop) + 2.0 Thiosulfate (perip), encoded by WP_010873843.1.
- Thiosulfate [periplasmic] + H+ [periplasmic] -> Thiosulfate [cytoplasmic] + H+ [cytoplasmic]. 1.0 Thiosulfate (perip) + 1.0 H+ (perip) => 1.0 H+ (cytop) + 1.0 Thiosulfate (cytop), encoded by WP_010871604.1.
- Thiosulfate [cytoplasmic] -> Thiosulfate [periplasmic]. 1.0 Thiosulfate (cytop) => 1.0 Thiosulfate (perip), encoded by WP_010873585.1.
- Thiosulfate [extracellular] <-> Thiosulfate [periplasmic]. Thiosulfate (extr) <=> Thiosulfate (perip), no gene assigned.
- Thiosulfate [cytoplasmic] <-> Thiosulfate [periplasmic]. 1.0 Thiosulfate (cytop) <=> 1.0 Thiosulfate (perip), encoded by WP_010873288.1 or WP_228670066.1 or WP_010873517.1.
- 2 Thiosulfate [cytoplasmic] + H+ [periplasmic] -> 2 Thiosulfate [periplasmic] + H+ [cytoplasmic]. 2.0 Thiosulfate (cytop) + 1.0 H+ (perip) => 1.0 H+ (cytop) + 2.0 Thiosulfate (perip), encoded by WP_010872424.1.
- D-Glucose [periplasmic] + Sodium cation [periplasmic] -> Sodium cation [cytoplasmic] + D-Glucose [cytoplasmic]. 1.0 Sodium cation (perip) + 1.0 D-Glucose (perip) => 1.0 Sodium cation (cytop) + 1.0 D-Glucose (cytop), encoded by WP_010873345.1.
- hn [extracellular] <-> hn [periplasmic]. hn (extr) <=> hn (perip), no gene assigned.
- hn [periplasmic] <-> hn [cytoplasmic]. hn (perip) <=> hn (cytop), no gene assigned.
- D-Glucose [extracellular] <-> D-Glucose [periplasmic]. D-Glucose (extr) <=> D-Glucose (perip), no gene assigned.
- D-Glucose [periplasmic] + H+ [periplasmic] -> D-Glucose [cytoplasmic] + H+ [cytoplasmic]. 1.0 D-Glucose (perip) + 1.0 H+ (perip) => 1.0 H+ (cytop) + 1.0 D-Glucose (cytop), encoded by WP_010873345.1.
- ATP [cytoplasmic] + H2O [cytoplasmic] + 7-Aminocephalosporanic acid [cytoplasmic] -> 7-Aminocephalosporanic acid [periplasmic] + ADP [cytoplasmic] + Orthophosphate [cytoplasmic] + H+ [cytoplasmic]. 1.0 H2O (cytop) + 1.0 ATP (cytop) + 1.0 7-Aminocephalosporanic acid (cytop) => 1.0 7-Aminocephalosporanic acid (perip) + 1.0 ADP (cytop) + 1.0 Orthophosphate (cytop), encoded by WP_010872203.1.
- 7-Aminocephalosporanic acid [extracellular] <-> 7-Aminocephalosporanic acid [periplasmic]. 7-Aminocephalosporanic acid (extr) <=> 7-Aminocephalosporanic acid (perip), no gene assigned.
- D-Fructose [extracellular] <-> D-Fructose [periplasmic]. D-Fructose (extr) <=> D-Fructose (perip), no gene assigned.
- Orthophosphate [extracellular] <-> Orthophosphate [periplasmic]. Orthophosphate (extr) <=> Orthophosphate (perip), no gene assigned.
- Acetate [periplasmic] + H+ [periplasmic] -> Acetate [cytoplasmic] + H+ [cytoplasmic]. 1.0 Acetate (perip) + 1.0 H+ (perip) => 1.0 H+ (cytop) + 1.0 Acetate (cytop), encoded by WP_010872939.1 and WP_010872809.1 and WP_010872938.1.
- H+ [extracellular] + Acetate [extracellular] <-> Acetate [cytoplasmic] + H+ [cytoplasmic]. Acetate (extr) + H+ (extr) <=> Acetate (cytop) + H+ (cytop), encoded by WP_010872939.1 and WP_010872809.1 and WP_010872938.1.
- Arsenite [extracellular] <-> Arsenite [periplasmic]. Arsenite (extr) <=> Arsenite (perip), no gene assigned.
- Phosphatidate [extracellular] <-> Phosphatidate [periplasmic]. Phosphatidate (extr) <=> Phosphatidate (perip), no gene assigned.
- 2-Phospho-D-glycerate [periplasmic] + H+ [periplasmic] -> 2-Phospho-D-glycerate [cytoplasmic] + H+ [cytoplasmic]. 1.0 2-Phospho-D-glycerate (perip) + 1.0 H+ (perip) => 1.0 H+ (cytop) + 1.0 2-Phospho-D-glycerate (cytop), encoded by WP_010872939.1 and WP_010872809.1 and WP_010872938.1.
- L-Lysine [extracellular] <-> L-Lysine [periplasmic]. L-Lysine (extr) <=> L-Lysine (perip), no gene assigned.
- L-Lysine [periplasmic] + ATP [cytoplasmic] + H2O [cytoplasmic] -> L-Lysine [cytoplasmic] + ADP [cytoplasmic] + Orthophosphate [cytoplasmic] + H+ [cytoplasmic]. 1.0 H2O (cytop) + 1.0 ATP (cytop) + 1.0 L-Lysine (perip) => 1.0 ADP (cytop) + 1.0 Orthophosphate (cytop) + 1.0 L-Lysine (cytop), encoded by WP_020861618.1 and WP_010872399.1.
- Oxygen [lysosome] <-> Oxygen [cytoplasmic]. Oxygen (lys) <=> Oxygen (cytop), no gene assigned.
- Penicillin [extracellular] <-> Penicillin [periplasmic]. Penicillin (extr) <=> Penicillin (perip), no gene assigned.
- Isoniazid [cytoplasmic] + ATP [cytoplasmic] + H2O [cytoplasmic] -> Isoniazid [periplasmic] + ADP [cytoplasmic] + Orthophosphate [cytoplasmic] + H+ [cytoplasmic]. 1.0 H2O (cytop) + 1.0 ATP (cytop) + 1.0 Isoniazid (cytop) => 1.0 ADP (cytop) + 1.0 Orthophosphate (cytop) + 1.0 Isoniazid (perip), encoded by WP_010872203.1.
- Isoniazid [extracellular] <-> Isoniazid [periplasmic]. Isoniazid (extr) <=> Isoniazid (perip), no gene assigned.
- ATP [cytoplasmic] + H2O [cytoplasmic] + Penicillin [cytoplasmic] -> ADP [cytoplasmic] + Orthophosphate [cytoplasmic] + Penicillin [periplasmic] + H+ [cytoplasmic]. 1.0 H2O (cytop) + 1.0 Penicillin (cytop) + 1.0 ATP (cytop) => 1.0 Penicillin (perip) + 1.0 ADP (cytop) + 1.0 Orthophosphate (cytop), encoded by WP_010872203.1.
- CO2 [extracellular] <-> CO2 [periplasmic]. CO2 (extr) <=> CO2 (perip), no gene assigned.
- H+ [extracellular] + 3-Phospho-D-glyceroyl phosphate [extracellular] -> 3-Phospho-D-glyceroyl phosphate [cytoplasmic] + H+ [cytoplasmic]. 1.0 3-Phospho-D-glyceroyl phosphate (extr) + 1.0 H+ (extr) => 1.0 H+ (cytop) + 1.0 3-Phospho-D-glyceroyl phosphate (cytop), encoded by WP_010872939.1 and WP_010872809.1 and WP_010872938.1.
- Cobalt ion [extracellular] <-> Cobalt ion [periplasmic]. Cobalt ion (extr) <=> Cobalt ion (perip), no gene assigned.
- Cobalt ion [cytoplasmic] <-> Cobalt ion [periplasmic]. 1.0 Cobalt ion (cytop) <=> 1.0 Cobalt ion (perip), encoded by WP_010873288.1 or WP_010873517.1.
- Cobalt ion [periplasmic] + ATP [cytoplasmic] + H2O [cytoplasmic] -> Cobalt ion [cytoplasmic] + ADP [cytoplasmic] + H+ [periplasmic] + Orthophosphate [cytoplasmic]. ATP (cytop) + H2O (cytop) + Cobalt ion (perip) => Orthophosphate (cytop) + ADP (cytop) + H+ (perip) + Cobalt ion (cytop), encoded by WP_010873934.1 or WP_010873931.1.
- Cobalt ion [cytoplasmic] -> Cobalt ion [periplasmic]. 1.0 Cobalt ion (cytop) => 1.0 Cobalt ion (perip), encoded by WP_010873585.1.
- Cobalt ion [periplasmic] -> Cobalt ion [cytoplasmic]. 1.0 Cobalt ion (perip) => 1.0 Cobalt ion (cytop), encoded by WP_010872029.1 or WP_041425965.1.
- Cobalt ion [cytoplasmic] + Zinc cation [periplasmic] + ATP [cytoplasmic] + H2O [cytoplasmic] -> Zinc cation [cytoplasmic] + ADP [cytoplasmic] + Cobalt ion [periplasmic] + Orthophosphate [cytoplasmic] + H+ [cytoplasmic]. 1.0 H2O (cytop) + 1.0 ATP (cytop) + 1.0 Cobalt ion (cytop) + 1.0 Zinc cation (perip) => 1.0 Zinc cation (cytop) + 1.0 Cobalt ion (perip) + 1.0 ADP (cytop) + 1.0 Orthophosphate (cytop), encoded by WP_010873934.1.
- Zinc cation [cytoplasmic] + H+ [periplasmic] -> Zinc cation [periplasmic] + H+ [cytoplasmic]. 1.0 Zinc cation (cytop) + 1.0 H+ (perip) => 1.0 H+ (cytop) + 1.0 Zinc cation (perip), encoded by WP_010873934.1 or WP_010873931.1.
- Zinc cation [periplasmic] + ATP [cytoplasmic] + H2O [cytoplasmic] -> Zinc cation [cytoplasmic] + ADP [cytoplasmic] + H+ [periplasmic] + Orthophosphate [cytoplasmic]. ATP (cytop) + H2O (cytop) + Zinc cation (perip) => Orthophosphate (cytop) + ADP (cytop) + H+ (perip) + Zinc cation (cytop), encoded by WP_010873934.1.
- Zinc cation [cytoplasmic] + ATP [cytoplasmic] + H2O [cytoplasmic] -> ADP [cytoplasmic] + Zinc cation [periplasmic] + Orthophosphate [cytoplasmic] + H+ [cytoplasmic]. 1.0 H2O (cytop) + 1.0 Zinc cation (cytop) + 1.0 ATP (cytop) => 1.0 ADP (cytop) + 1.0 Orthophosphate (cytop) + 1.0 Zinc cation (perip), encoded by WP_010873934.1 or WP_010873931.1.
- Zinc cation [extracellular] <-> Zinc cation [periplasmic]. Zinc cation (extr) <=> Zinc cation (perip), no gene assigned.
- Zinc cation [periplasmic] -> Zinc cation [cytoplasmic]. 1.0 Zinc cation (perip) => 1.0 Zinc cation (cytop), encoded by WP_041425965.1.
- Zinc cation [cytoplasmic] <-> Zinc cation [periplasmic]. 1.0 Zinc cation (cytop) <=> 1.0 Zinc cation (perip), encoded by WP_010873288.1 or WP_010873517.1.
- Zinc cation [cytoplasmic] + ATP [cytoplasmic] + H2O [cytoplasmic] -> ADP [cytoplasmic] + Zinc cation [periplasmic] + Orthophosphate [cytoplasmic] + H+ [cytoplasmic]. ATP (cytop) + H2O (cytop) + Zinc cation (cytop) => Orthophosphate (cytop) + ADP (cytop) + H+ (cytop) + Zinc cation (perip), encoded by WP_010873931.1.
- Zinc cation [cytoplasmic] -> Zinc cation [periplasmic]. 1.0 Zinc cation (cytop) => 1.0 Zinc cation (perip), encoded by WP_010873585.1.
- Zinc cation [cytoplasmic] + Cobalt ion [periplasmic] + ATP [cytoplasmic] + H2O [cytoplasmic] -> Cobalt ion [cytoplasmic] + ADP [cytoplasmic] + Zinc cation [periplasmic] + Orthophosphate [cytoplasmic] + H+ [cytoplasmic]. 1.0 H2O (cytop) + 1.0 Zinc cation (cytop) + 1.0 ATP (cytop) + 1.0 Cobalt ion (perip) => 1.0 ADP (cytop) + 1.0 Orthophosphate (cytop) + 1.0 Cobalt ion (cytop) + 1.0 Zinc cation (perip), encoded by WP_010873934.1 or WP_010873931.1.
- Cobalt ion [cytoplasmic] + ATP [cytoplasmic] + H2O [cytoplasmic] -> ADP [cytoplasmic] + Cobalt ion [periplasmic] + Orthophosphate [cytoplasmic] + H+ [cytoplasmic]. ATP (cytop) + H2O (cytop) + Cobalt ion (cytop) => Orthophosphate (cytop) + ADP (cytop) + H+ (cytop) + Cobalt ion (perip), encoded by WP_010873931.1.
- Orthophosphate [cytoplasmic] -> Orthophosphate [periplasmic]. 1.0 Orthophosphate (cytop) => 1.0 Orthophosphate (perip), encoded by WP_010873585.1.
- H2O [extracellular] <-> H2O [periplasmic]. H2O (extr) <=> H2O (perip), no gene assigned.
- ATP [cytoplasmic] + Sucrose [extracellular] + H2O [cytoplasmic] -> ADP [cytoplasmic] + Orthophosphate [cytoplasmic] + H+ [cytoplasmic] + Sucrose [cytoplasmic]. 1.0 H2O (cytop) + 1.0 ATP (cytop) + 1.0 Sucrose (extr) => 1.0 ADP (cytop) + 1.0 Orthophosphate (cytop) + 1.0 Sucrose (cytop), encoded by WP_020861975.1 and WP_010874041.1 and WP_010874043.1 and WP_010872138.1.
- H+ [periplasmic] + Pyruvate [periplasmic] -> Pyruvate [cytoplasmic] + H+ [cytoplasmic]. 1.0 Pyruvate (perip) + 1.0 H+ (perip) => 1.0 Pyruvate (cytop) + 1.0 H+ (cytop), encoded by WP_010872939.1 and WP_010872809.1 and WP_010872938.1.
- Pyruvate [extracellular] + H+ [extracellular] <-> Pyruvate [cytoplasmic] + H+ [cytoplasmic]. Pyruvate (extr) + H+ (extr) <=> Pyruvate (cytop) + H+ (cytop), encoded by WP_010872939.1 and WP_010872809.1 and WP_010872938.1.
- Pyruvate [extracellular] + H+ [extracellular] -> Pyruvate [cytoplasmic] + H+ [cytoplasmic]. 1.0 Pyruvate (extr) + 1.0 H+ (extr) => 1.0 Pyruvate (cytop) + 1.0 H+ (cytop), encoded by WP_010872939.1 and WP_010872809.1 and WP_010872938.1.
- Novobiocin [cytoplasmic] + ATP [cytoplasmic] + H2O [cytoplasmic] -> ADP [cytoplasmic] + Novobiocin [periplasmic] + Orthophosphate [cytoplasmic] + H+ [cytoplasmic]. 1.0 H2O (cytop) + 1.0 Novobiocin (cytop) + 1.0 ATP (cytop) => 1.0 Novobiocin (perip) + 1.0 ADP (cytop) + 1.0 Orthophosphate (cytop), encoded by WP_010872203.1.
- Novobiocin [extracellular] <-> Novobiocin [periplasmic]. Novobiocin (extr) <=> Novobiocin (perip), no gene assigned.
- Ammonia [extracellular] <-> Ammonia [periplasmic]. Ammonia (extr) <=> Ammonia (perip), no gene assigned.
- Diphosphate [cytoplasmic] <-> Diphosphate [periplasmic]. 1.0 Diphosphate (cytop) <=> 1.0 Diphosphate (perip), encoded by WP_010873288.1 or WP_228670066.1 or WP_010871752.1 or WP_010873517.1.
- Orotate [extracellular] + H+ [extracellular] -> Orotate [cytoplasmic] + H+ [cytoplasmic]. 1.0 Orotate (extr) + 1.0 H+ (extr) => 1.0 H+ (cytop) + 1.0 Orotate (cytop), encoded by WP_010872939.1 and WP_010872809.1 and WP_010872938.1.
- ATP [periplasmic] + H2O [periplasmic] + L-Alanine [extracellular] -> ADP [periplasmic] + Orthophosphate [periplasmic] + L-Alanine [periplasmic] + H+ [cytoplasmic]. 1.0 H2O (perip) + 1.0 ATP (perip) + 1.0 L-Alanine (extr) => 1.0 L-Alanine (perip) + 1.0 ADP (perip) + 1.0 Orthophosphate (perip), encoded by WP_010873529.1 and WP_010873179.1 and WP_010872325.1 and WP_010873703.1 and WP_010873033.1.
- ATP [cytoplasmic] + L-Alanine [periplasmic] + H2O [cytoplasmic] -> ADP [cytoplasmic] + L-Alanine [cytoplasmic] + Orthophosphate [cytoplasmic] + H+ [cytoplasmic]. 1.0 H2O (cytop) + 1.0 ATP (cytop) + 1.0 L-Alanine (perip) => 1.0 L-Alanine (cytop) + 1.0 ADP (cytop) + 1.0 Orthophosphate (cytop), encoded by WP_010873529.1 and WP_010873179.1 and WP_010872325.1 and WP_010873703.1 and WP_010873033.1.
- L-Alanine + ATP + H2O -> ADP + L-Alanine + Orthophosphate + H+ in the cytoplasmic. 1.0 H2O (cytop) + 1.0 ATP (cytop) + 1.0 L-Alanine (cytop) => 1.0 L-Alanine (cytop) + 1.0 ADP (cytop) + 1.0 Orthophosphate (cytop), encoded by WP_010873529.1 and WP_010873179.1 and WP_010872325.1 and WP_010873703.1 and WP_010873033.1.
- ATP [periplasmic] + H2O [periplasmic] + L-Alanine [cytoplasmic] -> ADP [periplasmic] + Orthophosphate [periplasmic] + L-Alanine [periplasmic] + H+ [cytoplasmic]. 1.0 H2O (perip) + 1.0 ATP (perip) + 1.0 L-Alanine (cytop) => 1.0 L-Alanine (perip) + 1.0 ADP (perip) + 1.0 Orthophosphate (perip), encoded by WP_010873529.1 and WP_010873179.1 and WP_010872325.1 and WP_010873703.1 and WP_010873033.1.
- beta-D-Glucose [extracellular] <-> beta-D-Glucose [periplasmic]. beta-D-Glucose (extr) <=> beta-D-Glucose (perip), no gene assigned.
- beta-D-Glucose [periplasmic] + H+ [periplasmic] -> beta-D-Glucose [cytoplasmic] + H+ [cytoplasmic]. 1.0 beta-D-Glucose (perip) + 1.0 H+ (perip) => 1.0 H+ (cytop) + 1.0 beta-D-Glucose (cytop), encoded by WP_010873345.1.
- 2 H+ [cytoplasmic] -> 2 H+ [extracellular]. 2.0 H+ (cytop) => 2.0 H+ (extr), encoded by WP_010873378.1 and WP_010873379.1 and WP_010872257.1 and WP_020861638.1.
- ammonium [cytoplasmic] <-> ammonium [periplasmic]. 1.0 ammonium (cytop) <=> 1.0 ammonium (perip), encoded by WP_010873288.1 or WP_010873517.1.
- Perillic acid [extracellular] + H+ [extracellular] -> H+ [cytoplasmic] + Perillic acid [cytoplasmic]. 1.0 Perillic acid (extr) + 1.0 H+ (extr) => 1.0 H+ (cytop) + 1.0 Perillic acid (cytop), encoded by WP_010872939.1 and WP_010872809.1 and WP_010872938.1.
- D-Glycerate [periplasmic] + H+ [periplasmic] -> D-Glycerate [cytoplasmic] + H+ [cytoplasmic]. 1.0 D-Glycerate (perip) + 1.0 H+ (perip) => 1.0 D-Glycerate (cytop) + 1.0 H+ (cytop), encoded by WP_010872939.1 and WP_010872809.1 and WP_010872938.1.
- H+ [periplasmic] + 2-Phosphoglycolate [periplasmic] -> 2-Phosphoglycolate [cytoplasmic] + H+ [cytoplasmic]. 1.0 2-Phosphoglycolate (perip) + 1.0 H+ (perip) => 1.0 H+ (cytop) + 1.0 2-Phosphoglycolate (cytop), encoded by WP_010872939.1 and WP_010872809.1 and WP_010872938.1.
- Oxygen [periplasmic] <-> Oxygen [cytoplasmic]. Oxygen (perip) <=> Oxygen (cytop), no gene assigned.
- gamma-L-Glutamyl-L-cysteine [extracellular] <-> gamma-L-Glutamyl-L-cysteine [periplasmic]. gamma-L-Glutamyl-L-cysteine (extr) <=> gamma-L-Glutamyl-L-cysteine (perip), no gene assigned.
- gamma-L-Glutamyl-L-cysteine [periplasmic] + ATP [cytoplasmic] + H2O [cytoplasmic] -> ADP [cytoplasmic] + gamma-L-Glutamyl-L-cysteine [cytoplasmic] + Orthophosphate [cytoplasmic] + H+ [cytoplasmic]. 1.0 H2O (cytop) + 1.0 gamma-L-Glutamyl-L-cysteine (perip) + 1.0 ATP (cytop) => 1.0 gamma-L-Glutamyl-L-cysteine (cytop) + 1.0 ADP (cytop) + 1.0 Orthophosphate (cytop), encoded by WP_010872203.1.
- gamma-L-Glutamyl-L-cysteine [cytoplasmic] + ATP [cytoplasmic] + H2O [cytoplasmic] -> gamma-L-Glutamyl-L-cysteine [periplasmic] + ADP [cytoplasmic] + Orthophosphate [cytoplasmic] + H+ [cytoplasmic]. 1.0 H2O (cytop) + 1.0 gamma-L-Glutamyl-L-cysteine (cytop) + 1.0 ATP (cytop) => 1.0 gamma-L-Glutamyl-L-cysteine (perip) + 1.0 ADP (cytop) + 1.0 Orthophosphate (cytop), encoded by WP_010872203.1.
- H+ [cytoplasmic] -> H+ [periplasmic]. 1.0 H+ (cytop) => 1.0 H+ (perip), encoded by WP_010873585.1.
- H+ [extracellular] + 3-Phospho-D-glycerate [extracellular] -> 3-Phospho-D-glycerate [cytoplasmic] + H+ [cytoplasmic]. 1.0 3-Phospho-D-glycerate (extr) + 1.0 H+ (extr) => 1.0 H+ (cytop) + 1.0 3-Phospho-D-glycerate (cytop), encoded by WP_010872939.1 and WP_010872809.1 and WP_010872938.1.
- Perillic acid [periplasmic] + H+ [periplasmic] -> H+ [cytoplasmic] + Perillic acid [cytoplasmic]. 1.0 Perillic acid (perip) + 1.0 H+ (perip) => 1.0 H+ (cytop) + 1.0 Perillic acid (cytop), encoded by WP_010872939.1 and WP_010872809.1 and WP_010872938.1.
- H+ [periplasmic] + 2 Orthophosphate [cytoplasmic] <-> 2 Orthophosphate [periplasmic] + H+ [cytoplasmic]. 2.0 Orthophosphate (cytop) + 1.0 H+ (perip) <=> 1.0 H+ (cytop) + 2.0 Orthophosphate (perip), encoded by WP_010873843.1.
- Phosphatidylglycerol [cytoplasmic] + ATP [cytoplasmic] + H2O [cytoplasmic] -> Phosphatidylglycerol [periplasmic] + ADP [cytoplasmic] + Orthophosphate [cytoplasmic] + H+ [cytoplasmic]. 1.0 H2O (cytop) + 1.0 ATP (cytop) + 1.0 Phosphatidylglycerol (cytop) => 1.0 ADP (cytop) + 1.0 Orthophosphate (cytop) + 1.0 Phosphatidylglycerol (perip), encoded by WP_010872203.1 or WP_010872070.1.
- Phosphatidylglycerol [extracellular] <-> Phosphatidylglycerol [periplasmic]. Phosphatidylglycerol (extr) <=> Phosphatidylglycerol (perip), no gene assigned.
- Diphosphate [extracellular] <-> Diphosphate [periplasmic]. Diphosphate (extr) <=> Diphosphate (perip), no gene assigned.
- Ethanol [extracellular] <-> Ethanol [periplasmic]. Ethanol (extr) <=> Ethanol (perip), no gene assigned.
- ATP [periplasmic] + H2O [periplasmic] + Orthophosphate [cytoplasmic] -> ADP [periplasmic] + 2 Orthophosphate [periplasmic] + H+ [cytoplasmic]. 1.0 H2O (perip) + 1.0 ATP (perip) + 1.0 Orthophosphate (cytop) => 1.0 ADP (perip) + 2.0 Orthophosphate (perip), encoded by WP_010873568.1 and WP_010872468.1 and WP_010873567.1 and WP_010873564.1.
- 2-Phospho-D-glycerate [extracellular] + H+ [extracellular] -> 2-Phospho-D-glycerate [cytoplasmic] + H+ [cytoplasmic]. 1.0 2-Phospho-D-glycerate (extr) + 1.0 H+ (extr) => 1.0 H+ (cytop) + 1.0 2-Phospho-D-glycerate (cytop), encoded by WP_010872939.1 and WP_010872809.1 and WP_010872938.1.
- Maltose [extracellular] + ATP [cytoplasmic] + H2O [cytoplasmic] -> ADP [cytoplasmic] + Maltose [cytoplasmic] + Orthophosphate [cytoplasmic] + H+ [cytoplasmic]. 1.0 H2O (cytop) + 1.0 ATP (cytop) + 1.0 Maltose (extr) => 1.0 ADP (cytop) + 1.0 Orthophosphate (cytop) + 1.0 Maltose (cytop), encoded by WP_020861975.1 and WP_010874041.1 and WP_010874043.1 and WP_010872138.1.
- H+ [extracellular] + D-Glycerate [extracellular] -> D-Glycerate [cytoplasmic] + H+ [cytoplasmic]. 1.0 D-Glycerate (extr) + 1.0 H+ (extr) => 1.0 D-Glycerate (cytop) + 1.0 H+ (cytop), encoded by WP_010872939.1 and WP_010872809.1 and WP_010872938.1.
- alpha-D-Glucose [periplasmic] + H+ [periplasmic] -> alpha-D-Glucose [cytoplasmic] + H+ [cytoplasmic]. 1.0 alpha-D-Glucose (perip) + 1.0 H+ (perip) => 1.0 alpha-D-Glucose (cytop) + 1.0 H+ (cytop), encoded by WP_010873345.1.
- Ethanol [cytoplasmic] + ATP [cytoplasmic] + H2O [cytoplasmic] -> ADP [cytoplasmic] + Ethanol [periplasmic] + Orthophosphate [cytoplasmic] + H+ [cytoplasmic]. 1.0 H2O (cytop) + 1.0 Ethanol (cytop) + 1.0 ATP (cytop) => 1.0 Ethanol (perip) + 1.0 ADP (cytop) + 1.0 Orthophosphate (cytop), encoded by WP_010871530.1 and WP_010871526.1.
- ammonium [cytoplasmic] -> ammonium [periplasmic]. 1.0 ammonium (cytop) => 1.0 ammonium (perip), encoded by WP_010873585.1.
- NADP+ [cytoplasmic] + H+ [periplasmic] + NADH [cytoplasmic] <-> NADPH [cytoplasmic] + NAD+ [cytoplasmic] + H+ [cytoplasmic]. 1.0 NADH (cytop) + 1.0 NADP+ (cytop) + 1.0 H+ (perip) <=> 1.0 NADPH (cytop) + 1.0 NAD+ (cytop) + 1.0 H+ (cytop), encoded by WP_010872166.1 and WP_010872170.1.
- Arsenite [cytoplasmic] -> Arsenite [periplasmic]. 1.0 Arsenite (cytop) => 1.0 Arsenite (perip), encoded by WP_010874232.1.
- ATP [extracellular] <-> ATP [periplasmic]. ATP (extr) <=> ATP (perip), no gene assigned.
- H+ [periplasmic] + Phosphoenolpyruvate [periplasmic] -> Phosphoenolpyruvate [cytoplasmic] + H+ [cytoplasmic]. 1.0 Phosphoenolpyruvate (perip) + 1.0 H+ (perip) => 1.0 Phosphoenolpyruvate (cytop) + 1.0 H+ (cytop), encoded by WP_010872939.1 and WP_010872809.1 and WP_010872938.1.
- H+ [extracellular] + Acetate [extracellular] -> Acetate [cytoplasmic] + H+ [cytoplasmic]. 1.0 Acetate (extr) + 1.0 H+ (extr) => 1.0 H+ (cytop) + 1.0 Acetate (cytop), encoded by WP_010872939.1 and WP_010872809.1 and WP_010872938.1.
- Diphosphate [cytoplasmic] -> Diphosphate [periplasmic]. 1.0 Diphosphate (cytop) => 1.0 Diphosphate (perip), encoded by WP_010873585.1.
- 3',5'-Cyclic AMP [cytoplasmic] + ATP [cytoplasmic] + H2O [cytoplasmic] -> ADP [cytoplasmic] + 3',5'-Cyclic AMP [periplasmic] + Orthophosphate [cytoplasmic] + H+ [cytoplasmic]. 1.0 H2O (cytop) + 1.0 3',5'-Cyclic AMP (cytop) + 1.0 ATP (cytop) => 1.0 3',5'-Cyclic AMP (perip) + 1.0 ADP (cytop) + 1.0 Orthophosphate (cytop), encoded by WP_010872203.1.
- L-Arginine [extracellular] <-> L-Arginine [periplasmic]. L-Arginine (extr) <=> L-Arginine (perip), no gene assigned.
- L-Arginine [periplasmic] + ATP [cytoplasmic] + H2O [cytoplasmic] -> ADP [cytoplasmic] + Orthophosphate [cytoplasmic] + L-Arginine [cytoplasmic] + H+ [cytoplasmic]. 1.0 H2O (cytop) + 1.0 ATP (cytop) + 1.0 L-Arginine (perip) => 1.0 L-Arginine (cytop) + 1.0 ADP (cytop) + 1.0 Orthophosphate (cytop), encoded by WP_020861618.1 and WP_010872399.1.
- 2 Diphosphate [cytoplasmic] + H+ [periplasmic] -> 2 Diphosphate [periplasmic] + H+ [cytoplasmic]. 2.0 Diphosphate (cytop) + 1.0 H+ (perip) => 2.0 Diphosphate (perip) + 1.0 H+ (cytop), encoded by WP_010872424.1.
- L-Asp(4-L-Arg) [extracellular] <-> L-Asp(4-L-Arg) [periplasmic]. L-Asp(4-L-Arg) (extr) <=> L-Asp(4-L-Arg) (perip), no gene assigned.
- ATP [cytoplasmic] + L-Asp(4-L-Arg) [periplasmic] + H2O [cytoplasmic] -> ADP [cytoplasmic] + Orthophosphate [cytoplasmic] + L-Asp(4-L-Arg) [cytoplasmic] + H+ [cytoplasmic]. 1.0 H2O (cytop) + 1.0 ATP (cytop) + 1.0 L-Asp(4-L-Arg) (perip) => 1.0 ADP (cytop) + 1.0 Orthophosphate (cytop) + 1.0 L-Asp(4-L-Arg) (cytop), encoded by WP_010872203.1.
- ATP [cytoplasmic] + H2O [cytoplasmic] + L-Asp(4-L-Arg) [cytoplasmic] -> ADP [cytoplasmic] + Orthophosphate [cytoplasmic] + L-Asp(4-L-Arg) [periplasmic] + H+ [cytoplasmic]. 1.0 H2O (cytop) + 1.0 ATP (cytop) + 1.0 L-Asp(4-L-Arg) (cytop) => 1.0 L-Asp(4-L-Arg) (perip) + 1.0 ADP (cytop) + 1.0 Orthophosphate (cytop), encoded by WP_010871936.1 and WP_010873840.1.
- Orthophosphate [periplasmic] + ATP [cytoplasmic] + H2O [cytoplasmic] -> ADP [cytoplasmic] + 2 Orthophosphate [cytoplasmic] + H+ [cytoplasmic]. 1.0 H2O (cytop) + 1.0 ATP (cytop) + 1.0 Orthophosphate (perip) => 1.0 ADP (cytop) + 2.0 Orthophosphate (cytop), encoded by WP_010873568.1 and WP_010872468.1 and WP_010873567.1 and WP_010873564.1.
- Phosphoenolpyruvate [extracellular] + H+ [extracellular] -> Phosphoenolpyruvate [cytoplasmic] + H+ [cytoplasmic]. 1.0 Phosphoenolpyruvate (extr) + 1.0 H+ (extr) => 1.0 Phosphoenolpyruvate (cytop) + 1.0 H+ (cytop), encoded by WP_010872939.1 and WP_010872809.1 and WP_010872938.1.
- CO2 [periplasmic] <-> CO2 [cytoplasmic]. CO2 (perip) <=> CO2 (cytop), no gene assigned.
- H+ [extracellular] + (S)-1-Pyrroline-5-carboxylate [extracellular] -> (S)-1-Pyrroline-5-carboxylate [cytoplasmic] + H+ [cytoplasmic]. 1.0 (S)-1-Pyrroline-5-carboxylate (extr) + 1.0 H+ (extr) => 1.0 H+ (cytop) + 1.0 (S)-1-Pyrroline-5-carboxylate (cytop), encoded by WP_010872939.1 and WP_010872809.1 and WP_010872938.1.
- H+ [extracellular] + (S)-1-Pyrroline-5-carboxylate [extracellular] <-> (S)-1-Pyrroline-5-carboxylate [cytoplasmic] + H+ [cytoplasmic]. (S)-1-Pyrroline-5-carboxylate (extr) + H+ (extr) <=> (S)-1-Pyrroline-5-carboxylate (cytop) + H+ (cytop), encoded by WP_010872939.1 and WP_010872809.1 and WP_010872938.1.
- H2O [lysosome] <-> H2O [cytoplasmic]. H2O (lys) <=> H2O (cytop), no gene assigned.
- H+ [extracellular] + 4-Trimethylammoniobutanoate [extracellular] -> 4-Trimethylammoniobutanoate [cytoplasmic] + H+ [cytoplasmic]. 1.0 4-Trimethylammoniobutanoate (extr) + 1.0 H+ (extr) => 1.0 4-Trimethylammoniobutanoate (cytop) + 1.0 H+ (cytop), encoded by WP_010872939.1 and WP_010872809.1 and WP_010872938.1.
- ammonium [extracellular] <-> ammonium [periplasmic]. ammonium (extr) <=> ammonium (perip), no gene assigned.
- D-Alanyl-D-alanine [extracellular] <-> D-Alanyl-D-alanine [periplasmic]. D-Alanyl-D-alanine (extr) <=> D-Alanyl-D-alanine (perip), no gene assigned.
- D-Alanyl-D-alanine [periplasmic] + ATP [cytoplasmic] + H2O [cytoplasmic] -> ADP [cytoplasmic] + Orthophosphate [cytoplasmic] + D-Alanyl-D-alanine [cytoplasmic] + H+ [cytoplasmic]. 1.0 H2O (cytop) + 1.0 ATP (cytop) + 1.0 D-Alanyl-D-alanine (perip) => 1.0 ADP (cytop) + 1.0 Orthophosphate (cytop) + 1.0 D-Alanyl-D-alanine (cytop), encoded by WP_010872203.1.
- ATP [cytoplasmic] + H2O [cytoplasmic] + D-Alanyl-D-alanine [cytoplasmic] -> D-Alanyl-D-alanine [periplasmic] + ADP [cytoplasmic] + Orthophosphate [cytoplasmic] + H+ [cytoplasmic]. 1.0 H2O (cytop) + 1.0 ATP (cytop) + 1.0 D-Alanyl-D-alanine (cytop) => 1.0 ADP (cytop) + 1.0 Orthophosphate (cytop) + 1.0 D-Alanyl-D-alanine (perip), encoded by WP_010871936.1 and WP_010873840.1.
- Chitobiose [extracellular] <-> Chitobiose [periplasmic]. Chitobiose (extr) <=> Chitobiose (perip), no gene assigned.
- Chitobiose [periplasmic] + ATP [cytoplasmic] + H2O [cytoplasmic] -> ADP [cytoplasmic] + Orthophosphate [cytoplasmic] + Chitobiose [cytoplasmic] + H+ [cytoplasmic]. 1.0 H2O (cytop) + 1.0 ATP (cytop) + 1.0 Chitobiose (perip) => 1.0 Chitobiose (cytop) + 1.0 ADP (cytop) + 1.0 Orthophosphate (cytop), encoded by WP_010871985.1.
- Cys-Gly [extracellular] <-> Cys-Gly [periplasmic]. Cys-Gly (extr) <=> Cys-Gly (perip), no gene assigned.
- Cys-Gly [periplasmic] + ATP [cytoplasmic] + H2O [cytoplasmic] -> ADP [cytoplasmic] + Cys-Gly [cytoplasmic] + Orthophosphate [cytoplasmic] + H+ [cytoplasmic]. 1.0 H2O (cytop) + 1.0 Cys-Gly (perip) + 1.0 ATP (cytop) => 1.0 Cys-Gly (cytop) + 1.0 ADP (cytop) + 1.0 Orthophosphate (cytop), encoded by WP_010872203.1.
- Cys-Gly [cytoplasmic] + ATP [cytoplasmic] + H2O [cytoplasmic] -> Cys-Gly [periplasmic] + ADP [cytoplasmic] + Orthophosphate [cytoplasmic] + H+ [cytoplasmic]. 1.0 H2O (cytop) + 1.0 Cys-Gly (cytop) + 1.0 ATP (cytop) => 1.0 Cys-Gly (perip) + 1.0 ADP (cytop) + 1.0 Orthophosphate (cytop), encoded by WP_010871936.1 and WP_010873840.1.
- H+ [lysosome] -> H+ [cytoplasmic]. H+ (lys) => H+ (cytop), encoded by WP_010873585.1.
- L-Glutamate [extracellular] + H+ [extracellular] -> H+ [periplasmic] + L-Glutamate [periplasmic]. 1.0 L-Glutamate (extr) + 1.0 H+ (extr) => 1.0 L-Glutamate (perip) + 1.0 H+ (perip), encoded by WP_010872939.1 and WP_010872938.1 and WP_020862325.1.
- ATP [cytoplasmic] + H2O [cytoplasmic] + L-Glutamate [periplasmic] -> ADP [cytoplasmic] + Orthophosphate [cytoplasmic] + L-Glutamate [cytoplasmic] + H+ [cytoplasmic]. 1.0 H2O (cytop) + 1.0 L-Glutamate (perip) + 1.0 ATP (cytop) => 1.0 L-Glutamate (cytop) + 1.0 ADP (cytop) + 1.0 Orthophosphate (cytop), encoded by WP_020861618.1 and WP_010872399.1.
- H+ [periplasmic] + L-Glutamate [periplasmic] -> L-Glutamate [cytoplasmic] + H+ [cytoplasmic]. 1.0 L-Glutamate (perip) + 1.0 H+ (perip) => 1.0 L-Glutamate (cytop) + 1.0 H+ (cytop), encoded by WP_010872939.1 and WP_010872938.1 and WP_020862325.1.
- ADP [extracellular] <-> ADP [periplasmic]. ADP (extr) <=> ADP (perip), no gene assigned.
- 2 Diphosphate [cytoplasmic] + H+ [periplasmic] <-> 2 Diphosphate [periplasmic] + H+ [cytoplasmic]. 2.0 Diphosphate (cytop) + 1.0 H+ (perip) <=> 2.0 Diphosphate (perip) + 1.0 H+ (cytop), encoded by WP_010873843.1.
- H+ [periplasmic] + 2 Orthophosphate [cytoplasmic] -> 2 Orthophosphate [periplasmic] + H+ [cytoplasmic]. 2.0 Orthophosphate (cytop) + 1.0 H+ (perip) => 1.0 H+ (cytop) + 2.0 Orthophosphate (perip), encoded by WP_010872424.1.
- ATP [periplasmic] + L-Serine [extracellular] + H2O [periplasmic] -> ADP [periplasmic] + Orthophosphate [periplasmic] + L-Serine [periplasmic] + H+ [cytoplasmic]. 1.0 H2O (perip) + 1.0 ATP (perip) + 1.0 L-Serine (extr) => 1.0 ADP (perip) + 1.0 Orthophosphate (perip) + 1.0 L-Serine (perip), encoded by WP_010873529.1 and WP_010873179.1 and WP_010872325.1 and WP_010873703.1 and WP_010873033.1.
- L-Serine [periplasmic] + ATP [cytoplasmic] + H2O [cytoplasmic] -> L-Serine [cytoplasmic] + ADP [cytoplasmic] + Orthophosphate [cytoplasmic] + H+ [cytoplasmic]. 1.0 H2O (cytop) + 1.0 ATP (cytop) + 1.0 L-Serine (perip) => 1.0 ADP (cytop) + 1.0 Orthophosphate (cytop) + 1.0 L-Serine (cytop), encoded by WP_010873529.1 and WP_010873179.1 and WP_010872325.1 and WP_010873703.1 and WP_010873033.1.
- ATP [periplasmic] + L-Serine [cytoplasmic] + H2O [periplasmic] -> ADP [periplasmic] + Orthophosphate [periplasmic] + L-Serine [periplasmic] + H+ [cytoplasmic]. 1.0 H2O (perip) + 1.0 ATP (perip) + 1.0 L-Serine (cytop) => 1.0 ADP (perip) + 1.0 Orthophosphate (perip) + 1.0 L-Serine (perip), encoded by WP_010873529.1 and WP_010873179.1 and WP_010872325.1 and WP_010873703.1 and WP_010873033.1.
- L-Serine + ATP + H2O -> L-Serine + ADP + Orthophosphate + H+ in the cytoplasmic. 1.0 H2O (cytop) + 1.0 ATP (cytop) + 1.0 L-Serine (cytop) => 1.0 ADP (cytop) + 1.0 Orthophosphate (cytop) + 1.0 L-Serine (cytop), encoded by WP_010873529.1 and WP_010873179.1 and WP_010872325.1 and WP_010873703.1 and WP_010873033.1.